ROS detoxification in Escherichia coli p0305293 15
Subsystem of AGORA2 Escherichia coli p0305293 15, a genome-scale metabolic model of Escherichia coli p0305293 15, version 2.01. It holds 3 reactions and 6 genes.

reaction | equation | compartment | EC | gene rule | PMID
SPODM: Superoxide Dismutase | 2 proton + 2 superoxide => Hydrogen peroxide + O2 | cytosol | 1.15.1.1 | ECP030529315_RS21495 or ECP030529315_RS08905 or ECP030529315_RS08855 | -
THIORDXi: hydrogen peroxide reductase (thioredoxin) | Hydrogen peroxide + Reduced thioredoxin => 2 Water + Oxidized thioredoxin | cytosol | 1.11.1.7 | ECP030529315_RS20820 | -
r0010: Hydrogen-Peroxide:Hydrogen-Peroxide Oxidoreductase Ec:1.11.1.6 | 2 Hydrogen peroxide => 2 Water + O2 | cytosol | 1.11.1.6 | ECP030529315_RS21875 or ECP030529315_RS09305 | -

Genes: ECP030529315_RS21495, ECP030529315_RS08905, ECP030529315_RS08855, ECP030529315_RS20820, ECP030529315_RS21875, ECP030529315_RS09305